# DNA replication - Burkholderia sp. CCGE1003
KEGG pathway bgf03030
Organism: Burkholderia sp. CCGE1003 (Prokaryotes > Bacteria > Betaproteobacteria > Burkholderia)
Genes are placed on KEGG's reference pathway by orthology. The organism may not use every step.
Class: Genetic Information Processing > Replication and repair

Genes:
BC1003_2670: DNA polymerase III, epsilon subunit [K02342; EC 2.7.7.7]
BC1003_2482: DNA polymerase III, epsilon subunit [K02342; EC 2.7.7.7]
BC1003_1037: DNA polymerase III, alpha subunit [K02337; EC 2.7.7.7]
BC1003_1539: DNA polymerase III, subunits gamma and tau [K02343; EC 2.7.7.7]
BC1003_1654: DNA polymerase III, delta prime subunit [K02341; EC 2.7.7.7]
BC1003_2958: DNA polymerase III, delta subunit [K02340; EC 2.7.7.7]
BC1003_0847: DNA polymerase III chi subunit HolC [K02339; EC 2.7.7.7]
BC1003_0002: DNA polymerase III, beta subunit [K02338; EC 2.7.7.7]
BC1003_1503: replicative DNA helicase [K02314; EC 5.6.2.3]
BC1003_4534: DNA primase [K02316; EC 2.7.7.101]
BC1003_0338: single-strand binding protein [K03111]
BC1003_2481: Ribonuclease H [K03469; EC 3.1.26.4]
BC1003_1302: Ribonuclease H [K03470; EC 3.1.26.4]
BC1003_4547: DNA polymerase I [K02335; EC 2.7.7.7]
BC1003_1283: DNA ligase, NAD-dependent [K01972; EC 6.5.1.2]
